Model Exported from COBRA Toolbox (hongzhonglu/yeast_GEM_multi_omics_analysis): Transport [er, g]
Organism: Saccharomyces cerevisiae S288C
40 reactions.

reaction | equation | compartment | EC | gene rule | PMID
r_1121: ceramide-2' (sphinganine:n-C24:0OH) transport | ceramide-2' (C24) (s_0487) <-> ceramide-2' (C24) (s_0488) | cytoplasm | - | - | -
r_1122: ceramide-2' (sphinganine:n-C26:0OH) transport | ceramide-2' (C26) (s_0490) <-> ceramide-2' (C26) (s_0491) | cytoplasm | - | - | -
r_1123: ceramide-3 (Phytosphingosine:n-C24:0OH) transport | ceramide-3 (C24) (s_0493) <-> ceramide-3 (C24) (s_0494) | cytoplasm | - | - | -
r_1124: ceramide-3 (Phytosphingosine:n-C26:0OH) transport | ceramide-3 (C26) (s_0496) <-> ceramide-3 (C26) (s_0497) | cytoplasm | - | - | -
r_1676: ceramide transport | ceramide-1 (C24) (s_0476) <-> ceramide-1 (C24) (s_0475) | cytoplasm | - | - | -
r_1677: ceramide transport | ceramide-2 (C24) (s_0482) <-> ceramide-2 (C24) (s_0481) | cytoplasm | - | - | -
r_1678: ceramide transport | ceramide-4 (C24) (s_0500) <-> ceramide-4 (C24) (s_0499) | cytoplasm | - | - | -
r_1679: ceramide transport | ceramide-1 (C26) (s_0479) <-> ceramide-1 (C26) (s_0478) | cytoplasm | - | - | -
r_1680: ceramide transport | ceramide-2 (C26) (s_0485) <-> ceramide-2 (C26) (s_0484) | cytoplasm | - | - | -
r_1681: ceramide transport | ceramide-4 (C26) (s_0503) <-> ceramide-4 (C26) (s_0502) | cytoplasm | - | - | -
r_1851: IPC transport | inositol-P-ceramide A (C24) (s_0895) <-> inositol-P-ceramide A (C24) (s_0894) | cytoplasm | - | - | -
r_1852: IPC transport | inositol-P-ceramide B (C24) (s_0901) <-> inositol-P-ceramide B (C24) (s_0900) | cytoplasm | - | - | -
r_1853: IPC transport | inositol-P-ceramide B' (C24) (s_0907) <-> inositol-P-ceramide B' (C24) (s_0906) | cytoplasm | - | - | -
r_1854: IPC transport | inositol-P-ceramide C (C24) (s_0913) <-> inositol-P-ceramide C (C24) (s_0912) | cytoplasm | - | - | -
r_1855: IPC transport | inositol-P-ceramide D (C24) (s_0919) <-> inositol-P-ceramide D (C24) (s_0918) | cytoplasm | - | - | -
r_1856: IPC transport | inositol-P-ceramide A (C26) (s_0898) <-> inositol-P-ceramide A (C26) (s_0897) | cytoplasm | - | - | -
r_1857: IPC transport | inositol-P-ceramide B (C26) (s_0904) <-> inositol-P-ceramide B (C26) (s_0903) | cytoplasm | - | - | -
r_1858: IPC transport | inositol-P-ceramide B' (C26) (s_0910) <-> inositol-P-ceramide B' (C26) (s_0909) | cytoplasm | - | - | -
r_1859: IPC transport | inositol-P-ceramide C (C26) (s_0916) <-> inositol-P-ceramide C (C26) (s_0915) | cytoplasm | - | - | -
r_1860: IPC transport | inositol-P-ceramide D (C26) (s_0922) <-> inositol-P-ceramide D (C26) (s_0921) | cytoplasm | - | - | -
r_1920: M(IP)2C transport | inositol phosphomannosylinositol phosphoceramide A (C24) (s_0862) <-> inositol phosphomannosylinositol phosphoceramide A (C24) (s_0861) | cytoplasm | - | - | -
r_1921: M(IP)2C transport | inositol phosphomannosylinositol phosphoceramide B (C24) (s_0868) <-> inositol phosphomannosylinositol phosphoceramide B (C24) (s_0867) | cytoplasm | - | - | -
r_1922: M(IP)2C transport | inositol phosphomannosylinositol phosphoceramide B' (C24) (s_0874) <-> inositol phosphomannosylinositol phosphoceramide B' (C24) (s_0873) | cytoplasm | - | - | -
r_1923: M(IP)2C transport | inositol phosphomannosylinositol phosphoceramide C (C24) (s_0880) <-> inositol phosphomannosylinositol phosphoceramide C (C24) (s_0879) | cytoplasm | - | - | -
r_1924: M(IP)2C transport | inositol phosphomannosylinositol phosphoceramide D (C24) (s_0886) <-> inositol phosphomannosylinositol phosphoceramide D (C24) (s_0885) | cytoplasm | - | - | -
r_1925: M(IP)2C transport | inositol phosphomannosylinositol phosphoceramide A (C26) (s_0865) <-> inositol phosphomannosylinositol phosphoceramide A (C26) (s_0864) | cytoplasm | - | - | -
r_1926: M(IP)2C transport | inositol phosphomannosylinositol phosphoceramide B (C26) (s_0871) <-> inositol phosphomannosylinositol phosphoceramide B (C26) (s_0870) | cytoplasm | - | - | -
r_1927: M(IP)2C transport | inositol phosphomannosylinositol phosphoceramide B' (C26) (s_0877) <-> inositol phosphomannosylinositol phosphoceramide B' (C26) (s_0876) | cytoplasm | - | - | -
r_1928: M(IP)2C transport | inositol phosphomannosylinositol phosphoceramide C (C26) (s_0883) <-> inositol phosphomannosylinositol phosphoceramide C (C26) (s_0882) | cytoplasm | - | - | -
r_1929: M(IP)2C transport | inositol phosphomannosylinositol phosphoceramide D (C26) (s_0889) <-> inositol phosphomannosylinositol phosphoceramide D (C26) (s_0888) | cytoplasm | - | - | -
r_1937: MIPC transport | mannosylinositol phosphorylceramide A (C24) (s_1117) <-> mannosylinositol phosphorylceramide A (C24) (s_1116) | cytoplasm | - | - | -
r_1938: MIPC transport | mannosylinositol phosphorylceramide B (C24) (s_1123) <-> mannosylinositol phosphorylceramide B (C24) (s_1122) | cytoplasm | - | - | -
r_1939: MIPC transport | mannosylinositol phosphorylceramide B' (C24) (s_1129) <-> mannosylinositol phosphorylceramide B' (C24) (s_1128) | cytoplasm | - | - | -
r_1940: MIPC transport | mannosylinositol phosphorylceramide C (C24) (s_1135) <-> mannosylinositol phosphorylceramide C (C24) (s_1134) | cytoplasm | - | - | -
r_1941: MIPC transport | mannosylinositol phosphorylceramide D (C24) (s_1141) <-> mannosylinositol phosphorylceramide D (C24) (s_1140) | cytoplasm | - | - | -
r_1942: MIPC transport | mannosylinositol phosphorylceramide A (C26) (s_1120) <-> mannosylinositol phosphorylceramide A (C26) (s_1119) | cytoplasm | - | - | -
r_1943: MIPC transport | mannosylinositol phosphorylceramide B (C26) (s_1126) <-> mannosylinositol phosphorylceramide B (C26) (s_1125) | cytoplasm | - | - | -
r_1944: MIPC transport | mannosylinositol phosphorylceramide B' (C26) (s_1132) <-> mannosylinositol phosphorylceramide B' (C26) (s_1131) | cytoplasm | - | - | -
r_1945: MIPC transport | mannosylinositol phosphorylceramide C (C26) (s_1138) <-> mannosylinositol phosphorylceramide C (C26) (s_1137) | cytoplasm | - | - | -
r_1946: MIPC transport | mannosylinositol phosphorylceramide D (C26) (s_1144) <-> mannosylinositol phosphorylceramide D (C26) (s_1143) | cytoplasm | - | - | -